One subsystem of iCN718 strain model 470.1763, a genome-scale metabolic model of Acinetobacter baumannii strain 470.1763: 11 reactions and 10 genes.

reaction | equation | compartment | EC | gene rule | PMID
Acetolactate synthase | H+ + 2 Pyruvate → (S)-2-Acetolactate + CO2 | cytosol | 2.2.1.6 | ABAYE2836 or (ABAYE3239 and ABAYE3240) | -
3-methyl-2-oxobutanoate hydroxymethyltransferase | 3-Methyl-2-oxobutanoate + H2O + 5,10-Methylenetetrahydrofolate → 2-Dehydropantoate + 5,6,7,8-Tetrahydrofolate | cytosol | 2.1.2.11 | ABAYE3175 | -
2-dehydropantoate 2-reductase | 2-Dehydropantoate + H+ + NADPH → NADP+ + (R)-Pantoate | cytosol | 1.1.1.169 | ABAYE3238 | -
Pantoate---beta-alanine ligase | Beta-Alanine + ATP C10H12N5O13P3 + (R)-Pantoate → AMP C10H12N5O7P + 2 H+ + (R)-Pantothenate + Diphosphate | cytosol | 6.3.2.1 | ABAYE3174 | -
Pantothenate kinase | ATP C10H12N5O13P3 + (R)-Pantothenate → D-4'-Phosphopantothenate + ADP C10H12N5O10P2 + H+ | cytosol | 2.7.1.33 | ABAYE3016 | -
Phosphopantothenate-cysteine ligase | D-4'-Phosphopantothenate + CTP C9H12N3O14P3 + L-Cysteine → N-((R)-4-Phosphopantothenoyl)-L-cysteine + CMP C9H12N3O8P + H+ + Diphosphate | cytosol | 6.3.2.5 | ABAYE0524 | -
Phosphopantothenoylcysteine decarboxylase | N-((R)-4-Phosphopantothenoyl)-L-cysteine + H+ → CO2 + Pantetheine 4'-phosphate | cytosol | 4.1.1.36 | ABAYE0524 | -
Pantetheine-phosphate adenylyltransferase | ATP C10H12N5O13P3 + H+ + Pantetheine 4'-phosphate → Dephospho-CoA + Diphosphate | cytosol | 2.7.7.3 | ABAYE2969 | -
Dephospho-CoA kinase | ATP C10H12N5O13P3 + Dephospho-CoA → ADP C10H12N5O10P2 + CoA + H+ | cytosol | 2.7.1.24 | ABAYE3447 | -
ATP:pantothenoyl-L-cysteine 4'-phosphotransferase | ATP C10H12N5O13P3 + N-Pantothenoylcysteine → N-((R)-4-Phosphopantothenoyl)-L-cysteine + ADP C10H12N5O10P2 + H+ | cytosol | 2.7.1.33 | ABAYE3016 | -
ATP:pantetheine 4'-phosphotransferase | ATP C10H12N5O13P3 + Pantetheine → ADP C10H12N5O10P2 + H+ + Pantetheine 4'-phosphate | cytosol | 2.7.1.33, 2.7.1.34 | ABAYE3016 | -

Subsystem: Pantothenate and CoA biosynthesis